A KEGG organism pathway
Organism: Neisseria sicca (Prokaryotes > Bacteria > Betaproteobacteria > Neisseria) (part 2 of 2)
Derived from the reference map by orthology, which does not show that the pathway is active here.

[Further reactions]
* D-Mannose 6-phosphate <=> D-Mannose 1-phosphate (R01818, EC 5.4.2.8). Catalysed by phosphomannomutase / phosphoglucomutase: J7445_02565.
* Anthraniloyl-CoA <=> 2-Methylquinolin-4-ol. Anthraniloyl-CoA + 2 Malonyl-CoA <=> 2-Methylquinolin-4-ol + 3 CO2 + 3 CoA (R12049, EC 2.3.1.-). Catalysed by acyl carrier protein: acpP (J7445_10825).
* Indoleglycerol phosphate <=> Indole. Indoleglycerol phosphate <=> Indole + D-Glyceraldehyde 3-phosphate (R02340, EC 4.2.1.20). Catalysed by tryptophan synthase alpha chain: trpA; tryptophan synthase beta chain: trpB.
* L-Methionine <=> S-Adenosyl-L-methionine. Orthophosphate + Diphosphate + S-Adenosyl-L-methionine <=> ATP + L-Methionine + H2O (R00177, EC 2.5.1.6). Catalysed by S-adenosylmethionine synthetase: metK (J7445_08135).
* Amylose <=> Starch (R02110, EC 2.4.1.18). Catalysed by 1,4-alpha-glucan branching enzyme: glgB (J7445_05435).
* Prephenate <=> L-Arogenate. Oxaloacetate + L-Arogenate <=> L-Aspartate + Prephenate (R01731, EC 2.6.1.57). Catalysed by aromatic-amino-acid transaminase: J7445_08025.
* L-Arogenate <=> L-Phenylalanine. L-Arogenate <=> L-Phenylalanine + H2O + CO2 (R00691, EC 4.2.1.51). Catalysed by chorismate mutase / prephenate dehydratase: pheA.
* L-Glutamate + L-Cysteine => gamma-L-Glutamyl-L-cysteine. ATP + L-Glutamate + L-Cysteine <=> ADP + Orthophosphate + gamma-L-Glutamyl-L-cysteine (R00894, EC 6.3.2.2). Catalysed by glutamate---cysteine ligase: gshA (J7445_02880).
* trans,trans-Farnesyl diphosphate <=> di-trans,poly-cis-Undecaprenyl diphosphate. trans,trans-Farnesyl diphosphate + 8 Isopentenyl diphosphate <=> di-trans,poly-cis-Undecaprenyl diphosphate + 8 Diphosphate (R06447, EC 2.5.1.31). Catalysed by undecaprenyl diphosphate synthase: J7445_09795.
* trans,trans-Farnesyl diphosphate <=> all-trans-Octaprenyl diphosphate. trans,trans-Farnesyl diphosphate + 5 Isopentenyl diphosphate <=> all-trans-Octaprenyl diphosphate + 5 Diphosphate (R09248, EC 2.5.1.90). Catalysed by octaprenyl-diphosphate synthase: J7445_08565.
* Acyl-carrier protein + Malonyl-CoA <=> Malonyl-[acyl-carrier protein]. Malonyl-CoA + Acyl-carrier protein <=> CoA + Malonyl-[acyl-carrier protein] (R01626, EC 2.3.1.39). Catalysed by [acyl-carrier-protein] S-malonyltransferase: fabD (J7445_00115).
* Acetyl-CoA <=> Malonyl-CoA. ATP + Acetyl-CoA + HCO3- <=> ADP + Orthophosphate + Malonyl-CoA (R00742, EC 6.4.1.2). Catalysed by acetyl-CoA carboxylase, biotin carboxylase subunit: accC (J7445_00705); acetyl-CoA carboxylase carboxyl transferase subunit alpha: J7445_05085; acetyl-CoA carboxylase carboxyl transferase subunit beta: J7445_06720; acetyl-CoA carboxylase biotin carboxyl carrier protein: J7445_00715.
* Acetaldehyde <=> Acetate. Acetaldehyde + NAD+ + H2O <=> Acetate + NADH + H+ (R00710, EC 1.2.1.3). Catalysed by aldehyde dehydrogenase (NAD+): J7445_01110.
* Malonyl-CoA <=> Dodecanoyl-[acyl-carrier protein]. Malonyl-CoA + Acetyl-CoA <=> Dodecanoyl-[acyl-carrier protein] (R11671). Catalysed by 3-oxoacyl-[acyl-carrier protein] reductase: fabG (J7445_00140); enoyl-[acyl-carrier protein] reductase I: fabI (J7445_09335); [acyl-carrier-protein] S-malonyltransferase: fabD.
* L-Aspartate <=> Oxaloacetate. L-Aspartate + 2-Oxoglutarate <=> Oxaloacetate + L-Glutamate (R00355, EC 2.6.1.1). Catalysed by aspartate aminotransferase: J7445_08770.
* Pyruvate <=> Phosphoenolpyruvate. ATP + Pyruvate + H2O <=> AMP + Phosphoenolpyruvate + Orthophosphate (R00199, EC 2.7.9.2). Catalysed by pyruvate, water dikinase: ppsA (J7445_02905).
* Pyruvate <=> Phosphoenolpyruvate. ATP + Pyruvate <=> ADP + Phosphoenolpyruvate (R00200, EC 2.7.1.40). Catalysed by pyruvate kinase: pyk (J7445_10800).
* Pyruvate <=> Acetyl-CoA. Pyruvate + CoA + NAD+ <=> Acetyl-CoA + CO2 + NADH + H+ (R00209, EC 1.2.1.104). Catalysed by pyruvate dehydrogenase E1 component: aceE (J7445_04565); dihydrolipoyl dehydrogenase: lpdA, J7445_07435; pyruvate dehydrogenase E2 component (dihydrolipoyllysine-residue acetyltransferase): aceF (J7445_04560).
* 4-Coumarate <=> 4-Hydroxystyrene. 4-Coumarate <=> 4-Hydroxystyrene + CO2 (R02952, EC 4.1.1.102). Catalysed by flavin prenyltransferase: J7445_07610.
* L-Tyrosine <=> 3-(4-Hydroxyphenyl)pyruvate. L-Tyrosine + 2-Oxoglutarate <=> 3-(4-Hydroxyphenyl)pyruvate + L-Glutamate (R00734, EC 2.6.1.1, 2.6.1.57, 2.6.1.9). Catalysed by aspartate aminotransferase: J7445_08770; histidinol-phosphate aminotransferase: J7445_08180; aromatic-amino-acid transaminase: J7445_08025.
* Dimethylallyl diphosphate <=> tRNA containing 6-isopentenyladenosine. Dimethylallyl diphosphate + tRNA adenine <=> Diphosphate + tRNA containing 6-isopentenyladenosine (R01122, EC 2.5.1.75). Catalysed by tRNA dimethylallyltransferase: miaA (J7445_04600).
* Dimethylallyl diphosphate <=> 1-Hydroxy-2-methyl-2-butenyl 4-diphosphate. Dimethylallyl diphosphate + 2 Oxidized ferredoxin + H2O <=> 1-Hydroxy-2-methyl-2-butenyl 4-diphosphate + 2 Reduced ferredoxin + 2 H+ (R08210, EC 1.17.7.4). Catalysed by 4-hydroxy-3-methylbut-2-en-1-yl diphosphate reductase: ispH.
* Menaquinone <=> Menaquinol. Menaquinone + H+ + NADH <=> Menaquinol + NAD+ (R02964, EC 1.6.5.2). Catalysed by NAD(P)H dehydrogenase (quinone): wrbA (J7445_08750).
* Phylloquinol <=> Phylloquinone. Phylloquinone + NADH + H+ <=> Phylloquinol + NAD+ (R03816, EC 1.6.5.2). Catalysed by NAD(P)H dehydrogenase (quinone): wrbA.
* L-Valine <=> 3-Methyl-2-oxobutanoic acid. L-Valine + Pyruvate <=> 3-Methyl-2-oxobutanoic acid + L-Alanine (R01215, EC 2.6.1.66). Catalysed by valine--pyruvate aminotransferase: J7445_07615; alanine-synthesizing transaminase: J7445_04225.
* 2-Oxoglutarate <=> Succinyl-CoA. 2-Oxoglutarate + CoA + NAD+ <=> Succinyl-CoA + CO2 + NADH + H+ (R08549, EC 1.2.1.105). Catalysed by 2-oxoglutarate dehydrogenase E1 component: J7445_01990; dihydrolipoyl dehydrogenase: lpdA, J7445_07435; 2-oxoglutarate dehydrogenase E2 component (dihydrolipoamide succinyltransferase): odhB (J7445_01995).
* L-Glutamate <=> L-Glutamyl 5-phosphate. ATP + L-Glutamate <=> ADP + L-Glutamyl 5-phosphate (R00239, EC 2.7.2.11). Catalysed by glutamate 5-kinase: J7445_09830.
* L-Glutamate <=> N-Acetyl-L-glutamate. Acetyl-CoA + L-Glutamate <=> CoA + N-Acetyl-L-glutamate (R00259, EC 2.3.1.1). Catalysed by glutamate N-acetyltransferase / amino-acid N-acetyltransferase: argJ (J7445_09495); amino-acid N-acetyltransferase: argA (J7445_11185).
* N-Acetyl-L-glutamate <=> N-Acetyl-L-glutamate 5-phosphate. ATP + N-Acetyl-L-glutamate <=> ADP + N-Acetyl-L-glutamate 5-phosphate (R02649, EC 2.7.2.8). Catalysed by acetylglutamate kinase: argB (J7445_03040).
* Uroporphyrinogen I <=> Coproporphyrinogen I. Uroporphyrinogen I <=> Coproporphyrinogen I + 4 CO2 (R04972, EC 4.1.1.37). Catalysed by uroporphyrinogen decarboxylase: J7445_02425.
* Heme <=> Biliverdin-IX-delta. Heme + 3 Reduced acceptor + 3 Oxygen <=> Biliverdin-IX-delta + CO + Fe2+ + 3 Acceptor + 3 H2O (R11816, EC 1.14.99.58). Catalysed by heme oxygenase (biliverdin-IX-beta and delta-forming): J7445_07380.
* 3-Phospho-D-glycerate <=> 3-Phospho-D-glyceroyl phosphate. ATP + 3-Phospho-D-glycerate <=> ADP + 3-Phospho-D-glyceroyl phosphate (R01512, EC 2.7.2.3). Catalysed by phosphoglycerate kinase: J7445_10495.
* L-Serine <=> Pyruvate. L-Serine <=> Pyruvate + Ammonia (R00220, EC 4.3.1.17, 4.3.1.19). Catalysed by L-serine dehydratase: J7445_09540; threonine dehydratase: ilvA (J7445_05815).
* L-Serine <=> O-Phospho-L-serine. O-Phospho-L-serine + H2O <=> L-Serine + Orthophosphate (R00582, EC 3.1.3.3). Catalysed by phosphoserine phosphatase: serB (J7445_00795).
* O-Phospho-L-serine <=> 3-Phosphonooxypyruvate. O-Phospho-L-serine + 2-Oxoglutarate <=> 3-Phosphonooxypyruvate + L-Glutamate (R04173, EC 2.6.1.52). Catalysed by phosphoserine aminotransferase: serC (J7445_01730).
* 2-(2'-Methylthio)ethylmalic acid <=> 3-(2'-Methylthio)ethylmalic acid (R08620, EC 4.2.1.170). Catalysed by 3-isopropylmalate/(R)-2-methylmalate dehydratase large subunit: leuC.
* 2-Oxo-5-methylthiopentanoic acid <=> Homomethionine. 2-Oxo-5-methylthiopentanoic acid + L-Amino acid <=> Homomethionine + 2-Oxo acid (R08622, EC 2.6.1.-). Catalysed by branched-chain amino acid aminotransferase: ilvE.
* L-Homocysteine <=> L-Methionine. 5-Methyltetrahydropteroyltri-L-glutamate + L-Homocysteine <=> Tetrahydropteroyltri-L-glutamate + L-Methionine (R04405, EC 2.1.1.14). Catalysed by 5-methyltetrahydropteroyltriglutamate--homocysteine methyltransferase: metE (J7445_04675).
* 2-Phospho-D-glycerate <=> Phosphoenolpyruvate. 2-Phospho-D-glycerate <=> Phosphoenolpyruvate + H2O (R00658, EC 4.2.1.11). Catalysed by enolase 1/2/3: eno (J7445_03505).
* 2-Phospho-D-glycerate <=> 3-Phospho-D-glycerate (R01518, EC 5.4.2.11). Catalysed by 2,3-bisphosphoglycerate-dependent phosphoglycerate mutase: J7445_07605.
* Ammonia <=> L-Glutamine. L-Glutamine + H2O <=> L-Glutamate + Ammonia (R00256, EC 6.3.5.5). Catalysed by carbamoyl-phosphate synthase large subunit: carB, J7445_11535; carbamoyl-phosphate synthase small subunit: carA.
* L-Proline <=> (S)-1-Pyrroline-5-carboxylate. L-Proline + NAD+ <=> (S)-1-Pyrroline-5-carboxylate + NADH + H+ (R01248, EC 1.5.1.2). Catalysed by pyrroline-5-carboxylate reductase: J7445_10690.
* L-Proline <=> (S)-1-Pyrroline-5-carboxylate. L-Proline + NADP+ <=> (S)-1-Pyrroline-5-carboxylate + NADPH + H+ (R01251, EC 1.5.1.2). Catalysed by pyrroline-5-carboxylate reductase: J7445_10690.
* L-Proline <=> (S)-1-Pyrroline-5-carboxylate. L-Proline + Quinone <=> (S)-1-Pyrroline-5-carboxylate + Hydroquinone (R01253, EC 1.5.5.2). Catalysed by RHH-type transcriptional regulator, proline utilization regulon repressor / proline dehydrogenase / delta 1-pyrroline-5-carboxylate dehydrogenase: putA (J7445_08355).
* Links D-Glyceraldehyde and D-Glycerate. D-Glyceraldehyde + NAD+ + H2O <=> D-Glycerate + NADH + H+ (R01752, EC 1.2.1.3). Catalysed by aldehyde dehydrogenase (NAD+): J7445_01110.
* CDP-diacylglycerol <=> Phosphatidylserine. CDP-diacylglycerol + L-Serine <=> CMP + Phosphatidylserine (R01800, EC 2.7.8.8). Catalysed by CDP-diacylglycerol---serine O-phosphatidyltransferase: pssA (J7445_02275).
* Phosphatidylserine <=> Phosphatidylethanolamine. Phosphatidylserine <=> Phosphatidylethanolamine + CO2 (R02055, EC 4.1.1.65). Catalysed by phosphatidylserine decarboxylase: J7445_05705.
* Phosphatidate <=> CDP-diacylglycerol. CTP + Phosphatidate <=> Diphosphate + CDP-diacylglycerol (R01799, EC 2.7.7.41). Catalysed by phosphatidate cytidylyltransferase: J7445_09790.
* Phosphatidate <=> 1-Acyl-sn-glycerol 3-phosphate. Phosphatidate + CoA <=> 1-Acyl-sn-glycerol 3-phosphate + Acyl-CoA (R02241, EC 2.3.1.51). Catalysed by 1-acyl-sn-glycerol-3-phosphate acyltransferase: J7445_07275, J7445_07445, J7445_07570.
* Phosphatidylcholine <=> 1,2-Diacyl-sn-glycerol. Phosphatidylcholine + H2O <=> 1,2-Diacyl-sn-glycerol + Choline phosphate (R01312, EC 3.1.4.3). Catalysed by phospholipase C: J7445_06055.
* 1,2-Diacyl-sn-glycerol <=> Phosphatidate. ATP + 1,2-Diacyl-sn-glycerol <=> ADP + Phosphatidate (R02240, EC 2.7.1.107). Catalysed by diacylglycerol kinase (ATP): J7445_06610.
* Phosphatidylcholine <=> (9Z,12Z,15Z)-Octadecatrienoic acid. Phosphatidylcholine + H2O <=> 1-Acyl-sn-glycero-3-phosphocholine + (9Z,12Z,15Z)-Octadecatrienoic acid (R07859, EC 3.1.1.4). Catalysed by phospholipase A1/A2: J7445_08215.
* Phosphatidylcholine <=> (9Z,12Z,15Z)-Octadecatrienoic acid. Phosphatidylcholine + H2O <=> 2-Acyl-sn-glycero-3-phosphocholine + (9Z,12Z,15Z)-Octadecatrienoic acid (R07860, EC 3.1.1.32). Catalysed by phospholipase A1/A2: J7445_08215.
* Phosphatidylethanolamine <=> 1,2-Diacyl-sn-glycerol. Phosphatidylethanolamine + H2O <=> 1,2-Diacyl-sn-glycerol + Ethanolamine phosphate (R02052, EC 3.1.4.3). Catalysed by phospholipase C: J7445_06055.
* ADP <=> ATP. ATP + NDP <=> ADP + Nucleoside triphosphate (R00331, EC 2.7.4.6). Catalysed by nucleoside-diphosphate kinase: ndk (J7445_06165).
* L-Glutamate 5-semialdehyde <=> L-Glutamyl 5-phosphate. L-Glutamate 5-semialdehyde + Orthophosphate + NADP+ <=> L-Glutamyl 5-phosphate + NADPH + H+ (R03313, EC 1.2.1.41). Catalysed by glutamate-5-semialdehyde dehydrogenase: J7445_06440.
* N-Acetyl-L-glutamate 5-semialdehyde <=> N-Acetyl-L-glutamate 5-phosphate. N-Acetyl-L-glutamate 5-semialdehyde + Orthophosphate + NADP+ <=> N-Acetyl-L-glutamate 5-phosphate + NADPH + H+ (R03443, EC 1.2.1.38). Catalysed by N-acetyl-gamma-glutamyl-phosphate reductase: J7445_11790.
* S-Adenosylmethioninamine + Putrescine <=> Spermidine. S-Adenosylmethioninamine + Putrescine <=> 5'-Methylthioadenosine + Spermidine (R01920, EC 2.5.1.16). Catalysed by spermidine synthase: J7445_01385, J7445_03175.
* sn-Glycerol 3-phosphate <=> Glycerone phosphate. sn-Glycerol 3-phosphate + NAD+ <=> Glycerone phosphate + NADH + H+ (R00842, EC 1.1.1.94). Catalysed by glycerol-3-phosphate dehydrogenase (NAD(P)+): J7445_08535.
* sn-Glycerol 3-phosphate <=> Glycerone phosphate. sn-Glycerol 3-phosphate + NADP+ <=> Glycerone phosphate + NADPH + H+ (R00844, EC 1.1.1.94). Catalysed by glycerol-3-phosphate dehydrogenase (NAD(P)+): J7445_08535.
* sn-Glycerol 3-phosphate <=> 1-Acyl-sn-glycerol 3-phosphate. Acyl phosphate + sn-Glycerol 3-phosphate <=> 1-Acyl-sn-glycerol 3-phosphate + Orthophosphate (R12241, EC 2.3.1.275). Catalysed by acyl phosphate:glycerol-3-phosphate acyltransferase: plsY (J7445_07160).
* D-Ribulose 5-phosphate <=> D-Xylulose 5-phosphate (R01529, EC 5.1.3.1). Catalysed by ribulose-phosphate 3-epimerase: rpe (J7445_04530).
* 2-Polyprenyl-6-methoxy-1,4-benzoquinone <=> 2-Polyprenyl-3-methyl-6-methoxy-1,4-benzoquinone. 2-Polyprenyl-6-methoxy-1,4-benzoquinone + S-Adenosyl-L-methionine <=> 2-Polyprenyl-3-methyl-6-methoxy-1,4-benzoquinone + S-Adenosyl-L-homocysteine (R08774). Catalysed by demethylmenaquinone methyltransferase / 2-methoxy-6-polyprenyl-1,4-benzoquinol methylase: ubiE.
* D-Fructose 1,6-bisphosphate <=> Glycerone phosphate + D-Glyceraldehyde 3-phosphate (R01068, EC 4.1.2.13). Catalysed by fructose-bisphosphate aldolase, class II: fba (J7445_09525).
* D-Glyceraldehyde 3-phosphate <=> Glycerone phosphate (R01015, EC 5.3.1.1). Catalysed by triosephosphate isomerase (TIM): J7445_09050.
* D-Glyceraldehyde 3-phosphate <=> 3-Phospho-D-glyceroyl phosphate. D-Glyceraldehyde 3-phosphate + Orthophosphate + NAD+ <=> 3-Phospho-D-glyceroyl phosphate + NADH + H+ (R01061, EC 1.2.1.12). Catalysed by glyceraldehyde 3-phosphate dehydrogenase (phosphorylating): gap (J7445_01565), gap (J7445_10165).
* D-Glyceraldehyde 3-phosphate + D-Fructose 6-phosphate <=> D-Erythrose 4-phosphate + D-Xylulose 5-phosphate. D-Fructose 6-phosphate + D-Glyceraldehyde 3-phosphate <=> D-Erythrose 4-phosphate + D-Xylulose 5-phosphate (R01067, EC 2.2.1.1). Catalysed by transketolase: tkt (J7445_05975).
* D-Glyceraldehyde 3-phosphate + Sedoheptulose 7-phosphate <=> D-Xylulose 5-phosphate + D-Ribose 5-phosphate. Sedoheptulose 7-phosphate + D-Glyceraldehyde 3-phosphate <=> D-Ribose 5-phosphate + D-Xylulose 5-phosphate (R01641, EC 2.2.1.1). Catalysed by transketolase: tkt.
* D-Ribose 5-phosphate <=> 5-Phospho-alpha-D-ribose 1-diphosphate. ATP + D-Ribose 5-phosphate <=> AMP + 5-Phospho-alpha-D-ribose 1-diphosphate (R01049, EC 2.7.6.1). Catalysed by ribose-phosphate pyrophosphokinase: J7445_02160.
* D-Ribose 5-phosphate <=> D-Ribulose 5-phosphate (R01056, EC 5.3.1.6). Catalysed by ribose 5-phosphate isomerase A: rpiA (J7445_04270); ribose 5-phosphate isomerase B: J7445_09550.
* D-Glyceraldehyde 3-phosphate + Sedoheptulose 7-phosphate <=> D-Erythrose 4-phosphate + D-Fructose 6-phosphate. Sedoheptulose 7-phosphate + D-Glyceraldehyde 3-phosphate <=> D-Erythrose 4-phosphate + D-Fructose 6-phosphate (R08575, EC 2.2.1.2). Catalysed by transaldolase: tal (J7445_01820).
* D-Fructose 6-phosphate <=> D-Fructose 1,6-bisphosphate. D-Fructose 1,6-bisphosphate + H2O <=> D-Fructose 6-phosphate + Orthophosphate (R00762, EC 3.1.3.11). Catalysed by fructose-1,6-bisphosphatase I: J7445_04855.
* 2-Oxoadipate <=> Glutaryl-CoA. 2-Oxoadipate + CoA + NAD+ <=> Glutaryl-CoA + CO2 + NADH + H+ (R01933, EC 1.2.1.-). Catalysed by dihydrolipoyl dehydrogenase: lpdA, J7445_07435; 2-oxoglutarate dehydrogenase E2 component (dihydrolipoamide succinyltransferase): odhB.
* Indole <=> L-Tryptophan. L-Serine + Indole <=> L-Tryptophan + H2O (R00674, EC 4.2.1.20). Catalysed by tryptophan synthase alpha chain: trpA; tryptophan synthase beta chain: trpB.
* S-Adenosyl-L-methionine <=> S-Adenosylmethioninamine. S-Adenosyl-L-methionine + H+ <=> S-Adenosylmethioninamine + CO2 (R00178, EC 4.1.1.50). Catalysed by S-adenosylmethionine decarboxylase: speD (J7445_02805).
* Prephenate <=> 3-(4-Hydroxyphenyl)pyruvate. Prephenate + NAD+ <=> 3-(4-Hydroxyphenyl)pyruvate + CO2 + NADH + H+ (R01728, EC 1.3.1.12). Catalysed by prephenate dehydrogenase: J7445_00570.
* Isocitrate <=> Oxalosuccinate. Isocitrate + NADP+ <=> Oxalosuccinate + NADPH + H+ (R01899, EC 1.1.1.42). Catalysed by isocitrate dehydrogenase: J7445_01400.
* Oxalosuccinate <=> 2-Oxoglutarate. Oxalosuccinate <=> 2-Oxoglutarate + CO2 (R00268, EC 1.1.1.42). Catalysed by isocitrate dehydrogenase: J7445_01400.
* (S)-Malate <=> Oxaloacetate. (S)-Malate + Quinone <=> Oxaloacetate + Hydroquinone (R00361, EC 1.1.5.4). Catalysed by malate dehydrogenase (quinone): J7445_11125.
* (S)-Malate <=> Fumarate. (S)-Malate <=> Fumarate + H2O (R01082, EC 4.2.1.2). Catalysed by fumarate hydratase, class I: J7445_07470; fumarate hydratase, class II: fumC (J7445_06245).
* D-Glucose 1-phosphate <=> alpha-D-Glucose 6-phosphate (R00959, EC 5.4.2.2). Catalysed by phosphomannomutase / phosphoglucomutase: J7445_02565.
* alpha-D-Glucose 6-phosphate <=> beta-D-Glucose 6-phosphate (R02739, EC 5.3.1.9). Catalysed by glucose-6-phosphate isomerase: pgi (J7445_00940), pgi (J7445_08705).
* beta-D-Glucose 6-phosphate <=> D-Glucono-1,5-lactone 6-phosphate. beta-D-Glucose 6-phosphate + NADP+ <=> D-Glucono-1,5-lactone 6-phosphate + NADPH + H+ (R02736, EC 1.1.1.363, 1.1.1.49). Catalysed by glucose-6-phosphate 1-dehydrogenase: zwf (J7445_00960).
* D-Glucono-1,5-lactone 6-phosphate <=> 6-Phospho-D-gluconate. D-Glucono-1,5-lactone 6-phosphate + H2O <=> 6-Phospho-D-gluconate (R02035, EC 3.1.1.31). Catalysed by 6-phosphogluconolactonase: pgl (J7445_00955).
* 6-Phospho-D-gluconate <=> D-Ribulose 5-phosphate. 6-Phospho-D-gluconate + NADP+ <=> D-Ribulose 5-phosphate + CO2 + NADPH + H+ (R01528, EC 1.1.1.44). Catalysed by 6-phosphogluconate dehydrogenase: gnd (J7445_10180).
* 6-Phospho-D-gluconate <=> D-Ribulose 5-phosphate. 6-Phospho-D-gluconate + NAD+ <=> D-Ribulose 5-phosphate + CO2 + NADH + H+ (R10221, EC 1.1.1.343). Catalysed by 6-phosphogluconate dehydrogenase: gnd.
* beta-D-Glucose 6-phosphate <=> D-Glucono-1,5-lactone 6-phosphate. beta-D-Glucose 6-phosphate + NAD+ <=> D-Glucono-1,5-lactone 6-phosphate + NADH + H+ (R10907, EC 1.1.1.363). Catalysed by glucose-6-phosphate 1-dehydrogenase: zwf.
* alpha-D-Glucose 6-phosphate <=> beta-D-Fructose 6-phosphate (R02740, EC 5.3.1.9). Catalysed by glucose-6-phosphate isomerase: pgi.
* alpha-D-Glucose 6-phosphate <=> D-Fructose 6-phosphate (R13199, EC 5.3.1.9). Catalysed by glucose-6-phosphate isomerase: pgi.
* D-Glucose 1-phosphate <=> D-Glucose 6-phosphate (R08639, EC 5.4.2.2). Catalysed by phosphomannomutase / phosphoglucomutase: J7445_02565.
* D-Glucose 6-phosphate <=> D-Glucose. ATP + D-Glucose <=> ADP + D-Glucose 6-phosphate (R00299, EC 2.7.1.2). Catalysed by glucokinase: J7445_00950.
* D-Gluconic acid <=> 6-Phospho-D-gluconate. ATP + D-Gluconic acid <=> ADP + 6-Phospho-D-gluconate (R01737, EC 2.7.1.12). Catalysed by gluconokinase: J7445_08890.
* D-Glucose 6-phosphate <=> D-Fructose 6-phosphate (R00771, EC 5.3.1.9). Catalysed by glucose-6-phosphate isomerase: pgi.
* 1D-myo-Inositol 3-phosphate <=> myo-Inositol. 1D-myo-Inositol 3-phosphate + H2O <=> myo-Inositol + Orthophosphate (R01187, EC 3.1.3.25). Catalysed by myo-inositol-1(or 4)-monophosphatase: J7445_00090, J7445_06510.
* Starch <=> D-Glucose 1-phosphate. Starch + Orthophosphate <=> Amylose + D-Glucose 1-phosphate (R02111, EC 2.4.1.1). Catalysed by glycogen phosphorylase: J7445_03290.
* L-Homoserine <=> O-Succinyl-L-homoserine. Succinyl-CoA + L-Homoserine <=> CoA + O-Succinyl-L-homoserine (R01777, EC 2.3.1.46). Catalysed by homoserine O-acetyltransferase/O-succinyltransferase: J7445_03615.
* O-Succinyl-L-homoserine <=> Succinate + L-Cystathionine. O-Succinyl-L-homoserine + L-Cysteine <=> L-Cystathionine + Succinate (R03260, EC 2.5.1.48). Catalysed by cystathionine gamma-synthase: J7445_03345.
* Succinate <=> Succinyl-CoA. ATP + Succinate + CoA <=> ADP + Orthophosphate + Succinyl-CoA (R00405, EC 6.2.1.5). Catalysed by succinyl-CoA synthetase alpha subunit: sucD (J7445_02020); succinyl-CoA synthetase beta subunit: sucC (J7445_02015).
* Succinate <=> Fumarate. Quinone + Succinate <=> Hydroquinone + Fumarate (R02164, EC 1.3.5.1). Catalysed by succinate dehydrogenase flavoprotein subunit: sdhA (J7445_01970); succinate dehydrogenase iron-sulfur subunit: J7445_01975; succinate dehydrogenase cytochrome b subunit: sdhC (J7445_01960); succinate dehydrogenase membrane anchor subunit: sdhD (J7445_01965).
* L-Threonine <=> 2-Oxobutanoate. L-Threonine <=> 2-Oxobutanoate + Ammonia (R00996, EC 4.3.1.19). Catalysed by threonine dehydratase: ilvA.
* Fe-coproporphyrin III <=> Coproporphyrin III. Fe-coproporphyrin III + 2 H+ <=> Coproporphyrin III + Fe2+ (R11329, EC 4.99.1.9). Catalysed by protoporphyrin/coproporphyrin ferrochelatase: J7445_01285.
* Aminofructose 6-phosphate <=> Iminoerythrose 4-phosphate. Aminofructose 6-phosphate + D-Ribose 5-phosphate <=> Iminoerythrose 4-phosphate + Sedoheptulose 7-phosphate (R06590, EC 2.2.1.1). Catalysed by transketolase: tkt.
* AMP <=> ADP. ATP + AMP <=> 2 ADP (R00127, EC 2.7.4.3). Catalysed by adenylate kinase: adk (J7445_02310).
* IMP <=> 1-(5'-Phosphoribosyl)-5-formamido-4-imidazolecarboxamide. IMP + H2O <=> 1-(5'-Phosphoribosyl)-5-formamido-4-imidazolecarboxamide (R01127, EC 3.5.4.10). Catalysed by phosphoribosylaminoimidazolecarboxamide formyltransferase / IMP cyclohydrolase: purH (J7445_00080).
* IMP <=> Xanthosine 5'-phosphate. IMP + NAD+ + H2O <=> Xanthosine 5'-phosphate + NADH + H+ (R01130, EC 1.1.1.205). Catalysed by IMP dehydrogenase: guaB (J7445_03515).
* Xanthosine 5'-phosphate <=> Xanthine. Xanthosine 5'-phosphate + Diphosphate <=> Xanthine + 5-Phospho-alpha-D-ribose 1-diphosphate (R02142, EC 2.4.2.8). Catalysed by hypoxanthine phosphoribosyltransferase: J7445_10795.
* Xanthosine 5'-phosphate <=> Xanthosine. Xanthosine 5'-phosphate + H2O <=> Xanthosine + Orthophosphate (R02719, EC 3.1.3.5). Catalysed by 5'/3'-nucleotidase: surE (J7445_02685).
* L-Asparagine <=> L-Aspartate. L-Asparagine + H2O <=> L-Aspartate + Ammonia (R00485, EC 3.5.1.1). Catalysed by L-asparaginase: J7445_08005.
* Sulfate <=> Adenylyl sulfate. ATP + Sulfate <=> Diphosphate + Adenylyl sulfate (R00529, EC 2.7.7.4). Catalysed by sulfate adenylyltransferase subunit 1: J7445_06490; sulfate adenylyltransferase subunit 2: cysD (J7445_05130).
* (S)-Lactate <=> Pyruvate. (S)-Lactate + NAD+ <=> Pyruvate + NADH + H+ (R00703, EC 1.1.1.27). Catalysed by L-lactate dehydrogenase: J7445_06535.
* Ethanol <=> Acetaldehyde. Ethanol + NAD+ <=> Acetaldehyde + NADH + H+ (R00754, EC 1.1.1.1). Catalysed by S-(hydroxymethyl)glutathione dehydrogenase / alcohol dehydrogenase: J7445_05530; acetaldehyde dehydrogenase / alcohol dehydrogenase: adhE (J7445_11065); alcohol dehydrogenase, propanol-preferring: adhP (J7445_01105).
* 5-Phosphoribosylamine <=> 5-Phospho-alpha-D-ribose 1-diphosphate. 5-Phosphoribosylamine + Diphosphate + L-Glutamate <=> L-Glutamine + 5-Phospho-alpha-D-ribose 1-diphosphate + H2O (R01072, EC 2.4.2.14). Catalysed by amidophosphoribosyltransferase: purF (J7445_01390).
* L-Leucine <=> 4-Methyl-2-oxopentanoate. L-Leucine + 2-Oxoglutarate <=> 4-Methyl-2-oxopentanoate + L-Glutamate (R01090, EC 2.6.1.42). Catalysed by branched-chain amino acid aminotransferase: ilvE.
* alpha-D-Glucose <=> beta-D-Glucose (R01602, EC 5.1.3.3). Catalysed by aldose 1-epimerase: J7445_02345.
* beta-D-Glucose <=> beta-D-Glucose 6-phosphate. ATP + beta-D-Glucose <=> ADP + beta-D-Glucose 6-phosphate (R01600, EC 2.7.1.2). Catalysed by glucokinase: J7445_00950.
* Apo-[acyl-carrier protein] <=> Acyl-carrier protein. CoA + Apo-[acyl-carrier protein] <=> Adenosine 3',5'-bisphosphate + Acyl-carrier protein (R01625, EC 2.7.8.7). Catalysed by holo-[acyl-carrier protein] synthase: J7445_08145.
* alpha-D-Glucose <=> alpha-D-Glucose 6-phosphate. ATP + alpha-D-Glucose <=> ADP + alpha-D-Glucose 6-phosphate (R01786, EC 2.7.1.2). Catalysed by glucokinase: J7445_00950.
* N-Acetylornithine <=> N-Acetyl-L-glutamate 5-semialdehyde. N-Acetylornithine + 2-Oxoglutarate <=> N-Acetyl-L-glutamate 5-semialdehyde + L-Glutamate (R02283, EC 2.6.1.11). Catalysed by acetylornithine/N-succinyldiaminopimelate aminotransferase: J7445_05745.
* (R,R)-Butane-2,3-diol <=> (R)-Acetoin. (R,R)-Butane-2,3-diol + NAD+ <=> (R)-Acetoin + NADH + H+ (R02946, EC 1.1.1.4). Catalysed by (R,R)-butanediol dehydrogenase / meso-butanediol dehydrogenase / diacetyl reductase: J7445_01005.
* 5-Phosphoribosylamine <=> 5'-Phosphoribosylglycinamide. ATP + 5-Phosphoribosylamine + Glycine <=> ADP + Orthophosphate + 5'-Phosphoribosylglycinamide (R04144, EC 6.3.4.13). Catalysed by phosphoribosylamine---glycine ligase: purD (J7445_10125).
* 5'-Phosphoribosylglycinamide <=> 5'-Phosphoribosyl-N-formylglycinamide. 10-Formyltetrahydrofolate + 5'-Phosphoribosylglycinamide <=> Tetrahydrofolate + 5'-Phosphoribosyl-N-formylglycinamide (R04325, EC 2.1.2.2). Catalysed by phosphoribosylglycinamide formyltransferase 1: J7445_02785.
* 5'-Phosphoribosyl-N-formylglycinamide <=> 2-(Formamido)-N1-(5'-phosphoribosyl)acetamidine. ATP + 5'-Phosphoribosyl-N-formylglycinamide + L-Glutamine + H2O <=> ADP + Orthophosphate + 2-(Formamido)-N1-(5'-phosphoribosyl)acetamidine + L-Glutamate (R04463, EC 6.3.5.3). Catalysed by phosphoribosylformylglycinamidine synthase: purL (J7445_01905).
* 2-(Formamido)-N1-(5'-phosphoribosyl)acetamidine <=> Aminoimidazole ribotide. ATP + 2-(Formamido)-N1-(5'-phosphoribosyl)acetamidine <=> ADP + Orthophosphate + Aminoimidazole ribotide (R04208, EC 6.3.3.1). Catalysed by phosphoribosylformylglycinamidine cyclo-ligase: J7445_04690.
* Aminoimidazole ribotide <=> 5-Carboxyamino-1-(5-phospho-D-ribosyl)imidazole. ATP + Aminoimidazole ribotide + HCO3- <=> ADP + Orthophosphate + 5-Carboxyamino-1-(5-phospho-D-ribosyl)imidazole (R07404, EC 6.3.4.18). Catalysed by 5-(carboxyamino)imidazole ribonucleotide synthase: J7445_04580.
* 5-Carboxyamino-1-(5-phospho-D-ribosyl)imidazole <=> 1-(5-Phospho-D-ribosyl)-5-amino-4-imidazolecarboxylate (R07405, EC 5.4.99.18). Catalysed by 5-(carboxyamino)imidazole ribonucleotide mutase: purE (J7445_03525).
* 1-(5-Phospho-D-ribosyl)-5-amino-4-imidazolecarboxylate <=> 1-(5'-Phosphoribosyl)-5-amino-4-(N-succinocarboxamide)-imidazole. ATP + 1-(5-Phospho-D-ribosyl)-5-amino-4-imidazolecarboxylate + L-Aspartate <=> ADP + Orthophosphate + 1-(5'-Phosphoribosyl)-5-amino-4-(N-succinocarboxamide)-imidazole (R04591, EC 6.3.2.6). Catalysed by phosphoribosylaminoimidazole-succinocarboxamide synthase: J7445_02535.
* 1-(5'-Phosphoribosyl)-5-amino-4-(N-succinocarboxamide)-imidazole <=> 1-(5'-Phosphoribosyl)-5-amino-4-imidazolecarboxamide. 1-(5'-Phosphoribosyl)-5-amino-4-(N-succinocarboxamide)-imidazole <=> Fumarate + 1-(5'-Phosphoribosyl)-5-amino-4-imidazolecarboxamide (R04559, EC 4.3.2.2). Catalysed by adenylosuccinate lyase: purB (J7445_09985).
* 1-(5'-Phosphoribosyl)-5-amino-4-imidazolecarboxamide <=> 1-(5'-Phosphoribosyl)-5-formamido-4-imidazolecarboxamide. 10-Formyltetrahydrofolate + 1-(5'-Phosphoribosyl)-5-amino-4-imidazolecarboxamide <=> Tetrahydrofolate + 1-(5'-Phosphoribosyl)-5-formamido-4-imidazolecarboxamide (R04560, EC 2.1.2.3). Catalysed by phosphoribosylaminoimidazolecarboxamide formyltransferase / IMP cyclohydrolase: purH.
* 2-Octaprenyl-6-methoxy-1,4-benzoquinone <=> 2-Octaprenyl-3-methyl-6-methoxy-1,4-benzoquinone. 2-Octaprenyl-6-methoxy-1,4-benzoquinone + S-Adenosyl-L-methionine <=> 2-Octaprenyl-3-methyl-6-methoxy-1,4-benzoquinone + S-Adenosyl-L-homocysteine (R04990). Catalysed by demethylmenaquinone methyltransferase / 2-methoxy-6-polyprenyl-1,4-benzoquinol methylase: ubiE.
* 2-Octaprenyl-3-methyl-5-hydroxy-6-methoxy-1,4-benzoquinone <=> Ubiquinone-8. 2-Octaprenyl-3-methyl-5-hydroxy-6-methoxy-1,4-benzoquinone + S-Adenosyl-L-methionine <=> Ubiquinone-8 + S-Adenosyl-L-homocysteine (R05614, EC 2.1.1.64). Catalysed by 2-polyprenyl-6-hydroxyphenyl methylase / 3-demethylubiquinone-9 3-methyltransferase: ubiG.
* meso-2,3-Butanediol <=> (S)-Acetoin. meso-2,3-Butanediol + NAD+ <=> (S)-Acetoin + NADH + H+ (R10504, EC 1.1.1.-). Catalysed by (R,R)-butanediol dehydrogenase / meso-butanediol dehydrogenase / diacetyl reductase: J7445_01005.
* UDP-glucose <=> D-Glucose 1-phosphate. UTP + D-Glucose 1-phosphate <=> Diphosphate + UDP-glucose (R00289, EC 2.7.7.9). Catalysed by UTP--glucose-1-phosphate uridylyltransferase: galU (J7445_02200).
* D-Fructose <=> D-Fructose 6-phosphate. ATP + D-Fructose <=> ADP + D-Fructose 6-phosphate (R00760, EC 2.7.1.4). Catalysed by fructokinase: J7445_06830.
* Prephytoene diphosphate <=> all-trans-Phytoene + Diphosphate (R07270, EC 2.5.1.32). Catalysed by 15-cis-phytoene synthase: hpnD.
* Enzyme N6-(dihydrolipoyl)lysine + NAD+ <=> Enzyme N6-(lipoyl)lysine + NADH + H+ (R07618, EC 1.8.1.4). Catalysed by dihydrolipoyl dehydrogenase: lpdA, J7445_07435.

[Other genes on the map]
* plsX (J7445_08425): phosphate acyltransferase PlsX [K03621; EC 2.3.1.274]

Name of this pathway: Biosynthesis of secondary metabolites - Neisseria sicca
KEGG pathway nsc01110

[Modules complete in this genome]
* Valine/isoleucine biosynthesis, pyruvate => valine / 2-oxobutanoate => isoleucine (M00019)
* Cysteine biosynthesis, serine => cysteine (M00021)
* Shikimate pathway, phosphoenolpyruvate + erythrose-4P => chorismate (M00022)
* Tryptophan biosynthesis, chorismate => tryptophan (M00023)
* Phenylalanine biosynthesis, chorismate => phenylpyruvate => phenylalanine (M00024)
* Histidine biosynthesis, PRPP => histidine (M00026)
* Threonine biosynthesis, aspartate => homoserine => threonine (M00018)
* Heme biosynthesis, plants and bacteria, glutamate => heme (M00121)
* Leucine biosynthesis, 2-oxoisovalerate => 2-oxoisocaproate (M00432)
* Siroheme biosynthesis, glutamyl-tRNA => siroheme (M00846)
* dTDP-L-Rha biosynthesis, Glc-1P => dTDP-L-Rha (M00793)
